One subsystem of Path2Models BMID000000141430, a genome-scale metabolic model of Natronomonas pharaonis (strain ATCC 35678 / DSM 2160): 52 reactions and 83 genes.
The model assigns no subsystems; reactions are grouped by the KEGG pathway of their KEGG reaction, so a group may be only a fragment of its pathway. Arrows are two-way because the pipeline did not curate directions.

1. ATP:UMP phosphotransferase, EC 2.7.4.14, 2.7.4.22, 2.7.4.25, 2.7.4.4
   UDP + ADP <=> ATP + UMP(2-)  (intracellular)
   Genes: pyrH or cmk or MetaCyc_GJX0_1154_MONOMER or MetaCyc_GJX0_2491_MONOMER

2. UMP:diphosphate phospho-alpha-D-ribosyltransferase, EC 2.4.2.9
   uracil + 5-phosphoribosyl diphosphate <=> diphosphate(3-) + UMP(2-)  (intracellular)
   Genes: upp or MetaCyc_GJX0_720_MONOMER

3. Orotidine-5'-phosphate:diphosphate phospho-alpha-D-ribosyl-transferase, EC 2.4.2.10
   orotate + 5-phosphoribosyl diphosphate <=> diphosphate(3-) + orotidine 5'-phosphate(3-)  (intracellular)
   Genes: pyrE or MetaCyc_GJX0_645_MONOMER

4. orotidine-5'-phosphate carboxy-lyase (UMP-forming), EC 4.1.1.23
   H(+) + orotidine 5'-phosphate(3-) <=> CO(2) + UMP(2-)  (intracellular)
   Genes: pyrF or MetaCyc_GJX0_885_MONOMER

5. Uridine 5'-monophosphate phosphohydrolase, EC 3.1.3.1, 3.1.3.2, 3.1.3.25, 3.1.3.31, 3.1.3.5, 3.1.4.16
   H2O + UMP(2-) <=> uridine + phosphate  (intracellular)
   Genes: NP_RS04605 or NP_RS06385 or surE

6. Uridine:phosphate alpha-D-ribosyltransferase, EC 2.4.2.2, 2.4.2.3
   uridine + phosphate <=> uracil + alpha-D-ribose 1-phosphate(2-)  (intracellular)
   Genes: NP_RS07880 or NP_RS08675 or MetaCyc_GJX0_1616_MONOMER or MetaCyc_GJX0_1782_MONOMER

7. Cytosine aminohydrolase, EC 3.5.4.1
   H(+) + H2O + cytosine <=> NH4(+) + uracil  (intracellular)
   Genes: NP_RS11795 or MetaCyc_GJX0_1034_MONOMER or MetaCyc_GJX0_2427_MONOMER

8. CTP aminohydrolase, EC 3.5.4.13
   H(+) + H2O + CTP(3-) <=> UTP (3-) + NH4(+)  (intracellular)
   Genes: NP_RS02395 or dcd

9. UTP:ammonia ligase (ADP-forming), EC 6.3.4.2
   2 H(+) + CTP(3-) + ADP + phosphate <=> UTP (3-) + NH4(+) + ATP  (intracellular)
   Genes: pyrG

10. Cytidine aminohydrolase, EC 3.5.4.5
   H(+) + H2O + cytidine <=> NH4(+) + uridine  (intracellular)
   Genes: cdd or MetaCyc_GJX0_1783_MONOMER

11. dCTP aminohydrolase, EC 3.5.4.13, 3.5.4.14
   H(+) + H2O + dCTP(3-) <=> NH4(+) + dUTP(3-)  (intracellular)
   Genes: NP_RS02395 or dcd or MetaCyc_GJX0_490_MONOMER or MetaCyc_GJX0_2619_MONOMER

12. ATP:dUDP phosphotransferase, EC 2.7.4.6
   H(+) + ATP + dUDP <=> dUTP(3-) + ADP  (intracellular)
   Genes: ndk

13. dUTP nucleotidohydrolase, EC 3.6.1.19, 3.6.1.23
   H2O + dUTP(3-) <=> H(+) + diphosphate(3-) + dUMP  (intracellular)
   Genes: NP_RS10920

14. ATP:dUMP phosphotransferase, EC 2.7.4.14, 2.7.4.22, 2.7.4.25, 2.7.4.4, 2.7.4.9, 2.7.4.-
   dUDP + ADP <=> dUMP + ATP  (intracellular)
   Genes: tmk

15. 5,10-Methylenetetrahydrofolate:dUMP C-methyltransferase, EC 2.1.1.45
   (6R)-5,10-methylenetetrahydrofolate + dUMP <=> dTMP + dihydrofolate(2-)  (intracellular)
   Genes: thyA or MetaCyc_GJX0_1485_MONOMER

16. ATP:dTMP phosphotransferase, EC 2.7.4.12, 2.7.4.9
   dTDP + ADP <=> dTMP + ATP  (intracellular)
   Genes: tmk or MetaCyc_GJX0_1257_MONOMER

17. Thymidylate 5'-phosphohydrolase, EC 3.1.3.35, 3.1.3.5
   H2O + dTMP <=> thymidine + phosphate  (intracellular)
   Genes: NP_RS04605 or NP_RS06385 or surE

18. thymidine:phosphate deoxy-alpha-D-ribosyltransferase, EC 2.4.2.2, 2.4.2.4
   thymidine + phosphate <=> thymine + 2-deoxy-alpha-D-ribose 1-phosphate(2-)  (intracellular)
   Genes: NP_RS09780 or MetaCyc_GJX0_2009_MONOMER

19. deoxyuridine:orthophosphate 2-deoxy-D-ribosyltransferase, EC 2.4.2.1, 2.4.2.2, 2.4.2.23, 2.4.2.4
   2'-deoxyuridine + phosphate <=> uracil + 2-deoxy-alpha-D-ribose 1-phosphate(2-)  (intracellular)
   Genes: NP_RS09780

20. uracil hydro-lyase (adding D-ribose 5-phosphate;pseudouridine-5'-phosphate-forming), EC 3.2.-.-, 4.2.1.70
   H2O + pseudouridine 5'-phosphate(2-) <=> uracil + D-ribose 5-phosphate  (intracellular)
   Genes: MetaCyc_GJX0_1213_MONOMER

21. 5-Methylcytosine aminohydrolase, EC 3.5.4.1
   H(+) + H2O + 5-methylcytosine <=> NH4(+) + thymine  (intracellular)
   Genes: NP_RS11795

22. Deoxycytidine aminohydrolase, EC 3.5.4.14, 3.5.4.5
   H(+) + H2O + 2'-deoxycytidine <=> NH4(+) + 2'-deoxyuridine  (intracellular)
   Genes: cdd

23. UTP:RNA uridylyltransferase, EC 2.7.7.48, 2.7.7.52, 2.7.7.6
   diphosphate(3-) + A 3'-phosphopolynucleotide <=> UTP (3-) + A 3'-phosphopolynucleotide  (intracellular)
   Genes: NP_RS00270 or NP_RS00275 or rpoB or NP_RS00285 or NP_RS00290 or NP_RS07000 or NP_RS07025 or NP_RS07030 or NP_RS09095 or NP_RS10290 or spt4 or NP_RS12505 or NP_RS12890 or NP_RS00930 or NP_RS12175

24. CTP:RNA cytidylyltransferase (DNA-directed), EC 2.7.7.48, 2.7.7.6
   A 3'-phosphopolynucleotide + CTP(3-) <=> diphosphate(3-) + A 3'-phosphopolynucleotide  (intracellular)
   Genes: NP_RS00270 or NP_RS00275 or rpoB or NP_RS00285 or NP_RS00290 or NP_RS07000 or NP_RS07025 or NP_RS07030 or NP_RS09095 or NP_RS10290 or spt4 or NP_RS12505 or NP_RS12890 or NP_RS00930 or NP_RS12175

25. Deoxycytidine triphosphate:DNA deoxynucleotidyltransferase (DNA-directed), EC 2.7.7.7
   diphosphate(3-) + DNA <=> dCTP(3-) + DNA  (intracellular)
   Genes: NP_RS01230 or NP_RS01240 or priL or NP1508A

26. ATP:dCDP phosphotransferase, EC 2.7.4.6
   H(+) + ATP + dCDP <=> dCTP(3-) + ADP  (intracellular)
   Genes: ndk or MetaCyc_GJX0_1860_MONOMER

27. deoxythymidine triphosphate:DNA deoxynucleotidyltransferase (DNA-directed), EC 2.7.7.7
   diphosphate(3-) + DNA <=> dTTP(3-) + DNA  (intracellular)
   Genes: NP_RS01230 or NP_RS01240 or priL or NP1508A

28. ATP:dTDP phosphotransferase, EC 2.7.4.6
   H(+) + dTDP + ATP <=> dTTP(3-) + ADP  (intracellular)
   Genes: ndk or MetaCyc_GJX0_1860_MONOMER

29. Uridine triphosphate pyrophosphohydrolase, EC 3.1.3.31, 3.1.4.1, 3.6.1.19, 3.6.1.23, 3.6.1.8, 3.6.1.9
   H(+) + diphosphate(3-) + UMP(2-) <=> UTP (3-) + H2O  (intracellular)
   Genes: NP_RS10920

30. ATP:UDP phosphotransferase, EC 2.7.4.6
   H(+) + UDP + ATP <=> UTP (3-) + ADP  (intracellular)
   Genes: ndk or MetaCyc_GJX0_1860_MONOMER

31. UTP:L-glutamine amido-ligase (ADP-forming), EC 6.3.4.2
   2 H(+) + CTP(3-) + ADP + L-glutamate + phosphate <=> UTP (3-) + H2O + ATP + L-glutamine zwitterion  (intracellular)
   Genes: pyrG or MetaCyc_GJX0_1003_MONOMER

32. hydrogen-carbonate:L-glutamine amido-ligase (ADP-forming, carbamate-phosphorylating), EC 6.3.5.5
   H2O + 2 ATP + L-glutamine zwitterion + bicarbonate <=> 2 H(+) + carbamoyl phosphate(2-) + 2 ADP + L-glutamate + phosphate  (intracellular)
   Genes: carB or carA or MetaCyc_GJX0_2287_MONOMER or MetaCyc_GJX0_2448_MONOMER

33. carbamoyl-phosphate:L-aspartate carbamoyltransferase, EC 2.1.3.2
   H(+) + N-carbamoyl-L-aspartate(2-) + phosphate <=> carbamoyl phosphate(2-) + L-aspartate(1-)  (intracellular)
   Genes: pyrB or pyrI or MetaCyc_GJX0_1786_MONOMER or MetaCyc_GJX0_1787_MONOMER

34. UTP phosphohydrolase, EC 3.1.3.31, 3.1.3.8, 3.6.1.15, 3.6.1.28, 3.6.1.3, 3.6.1.39, 3.6.1.5, 3.6.1.6, 3.6.1.9, 3.6.3.44, 3.6.4.1, 3.6.4.12, 3.6.4.13, 3.6.4.2, 3.6.4.8, 3.6.4.9
   H(+) + H(+) + UDP + phosphate <=> UTP (3-) + H2O  (intracellular)

35. GTP:uridine 5'-phosphotransferase, EC 2.7.1.48
   H(+) + uridine + GTP <=> H(+) + GDP(2-) + UMP(2-)  (intracellular)

36. GTP:cytidine 5'-phosphotransferase, EC 2.7.1.-, 2.7.1.48
   H(+) + cytidine + GTP <=> H(+) + GDP(2-) + CMP  (intracellular)

37. (S)-dihydroorotate:fumarate oxidoreductase, EC 1.3.98.1
   orotate + succinate(2-) <=> (S)-dihydroorotate + fumarate(2-)  (intracellular)
   Genes: NP_RS01110 or MetaCyc_GJX0_223_MONOMER

38. (S)-dihydroorotate amidohydrolase, EC 3.5.2.3
   H2O + (S)-dihydroorotate <=> H(+) + N-carbamoyl-L-aspartate(2-)  (intracellular)
   Genes: NP_RS04245 or MetaCyc_GJX0_871_MONOMER

39. (S)-dihydroorotate:quinone oxidoreductase, EC 1.3.5.2
   orotate + a quinol <=> a quinone + (S)-dihydroorotate  (intracellular)
   Genes: NP_RS01110

40. (S)-dihydroorotate:NAD+ oxidoreductase, EC 1.3.1.14, 1.3.3.2, 1.3.99.11
   H(+) + NADH(2-) + orotate <=> (S)-dihydroorotate + NAD(+)  (intracellular)
   Genes: NP_RS01110 or MetaCyc_GJX0_223_MONOMER

41. Cytidine-5'-monophosphate phosphohydrolase, EC 3.1.3.1, 3.1.3.2, 3.1.3.5
   H2O + CMP <=> cytidine + phosphate  (intracellular)
   Genes: NP_RS04605 or NP_RS06385 or surE

42. 2',3'-Cyclic UMP 3'-nucleotidohydrolase, EC 3.1.4.16
   H2O + 2',3'-cyclic UMP <=> H(+) + 3'-UMP  (intracellular)
   Genes: NP_RS04605 or NP_RS06385

43. 2',3'-Cyclic CMP 3'-nucleotidohydrolase, EC 3.1.4.16
   H2O + 2',3'-cyclic CMP <=> H(+) + 3'-CMP  (intracellular)
   Genes: NP_RS04605 or NP_RS06385

44. 2'-Deoxyuridine 5'-diphosphate:oxidized-thioredoxin 2'-oxidoreductase, EC 1.17.4.1
   thioredoxin + UDP <=> thioredoxin disulfide + H2O + dUDP  (intracellular)
   Genes: NP_RS08275 or NP_RS10940 or NP_RS12470 or NP_RS13585 or NP_RS13590 or MetaCyc_GJX0_2804_MONOMER or MetaCyc_GJX0_2805_MONOMER or MetaCyc_GJX0_1698_MONOMER or MetaCyc_GJX0_2249_MONOMER or MetaCyc_GJX0_2568_MONOMER

45. NADPH:oxidized-thioredoxin oxidoreductase, EC 1.6.4.5, 1.8.1.9
   H(+) + thioredoxin disulfide + NADPH <=> thioredoxin + NADP(+)  (intracellular)
   Genes: NP_RS03465 or NP_RS06610 or MetaCyc_GJX0_710_MONOMER or MetaCyc_GJX0_1360_MONOMER

46. 2'-Deoxycytidine diphosphate:oxidized-thioredoxin 2'-oxidoreductase, EC 1.17.4.1
   thioredoxin + CDP <=> thioredoxin disulfide + H2O + dCDP  (intracellular)
   Genes: NP_RS08275 or NP_RS10940 or NP_RS12470 or NP_RS13585 or NP_RS13590

47. ATP:dCMP phosphotransferase, EC 2.7.4.14, 2.7.4.25, 2.7.4.-
   dCDP + ADP <=> dCMP(2-) + ATP  (intracellular)
   Genes: cmk or MetaCyc_GJX0_2491_MONOMER

48. 2'-Deoxycytidine 5'-monophosphate phosphohydrolase, EC 3.1.3.-, 3.1.3.5
   H2O + dCMP(2-) <=> 2'-deoxycytidine + phosphate  (intracellular)
   Genes: NP_RS04605 or NP_RS06385 or surE

49. dCDP nucleotidohydrolase, EC 3.6.1.12, 3.6.1.15, 3.6.1.19, 3.6.1.6, 3.6.1.9
   H2O + dCDP <=> H(+) + dCMP(2-) + phosphate  (intracellular)
   Genes: cmk

50. ATP:CDP phosphotransferase, EC 2.7.4.3, 2.7.4.6
   H(+) + CDP + ATP <=> CTP(3-) + ADP  (intracellular)
   Genes: ndk or MetaCyc_GJX0_1860_MONOMER

51. CTP phosphohydrolase, EC 3.1.3.2, 3.1.3.8, 3.1.4.16, 3.1.4.37, 3.6.1.15, 3.6.1.28, 3.6.1.3, 3.6.1.5, 3.6.1.6, 3.6.1.9, 3.6.3.44, 3.6.4.1, 3.6.4.12, 3.6.4.13, 3.6.4.2, 3.6.4.8, 3.6.4.9
   H2O + CTP(3-) <=> H(+) + CDP + phosphate  (intracellular)

52. ATP:CMP phosphotransferase, EC 2.7.4.14, 2.7.4.25, 2.7.4.3
   CDP + ADP <=> ATP + CMP  (intracellular)
   Genes: cmk or MetaCyc_GJX0_2491_MONOMER

Genes: NP_RS08275, NP_RS10940, NP_RS12470, NP_RS13585, NP_RS13590, MetaCyc_GJX0_2804_MONOMER, MetaCyc_GJX0_2805_MONOMER, MetaCyc_GJX0_1698_MONOMER, MetaCyc_GJX0_2249_MONOMER, MetaCyc_GJX0_2568_MONOMER, pyrH, cmk, MetaCyc_GJX0_1154_MONOMER, MetaCyc_GJX0_2491_MONOMER, carB, carA, MetaCyc_GJX0_2287_MONOMER, MetaCyc_GJX0_2448_MONOMER, pyrB, pyrI, MetaCyc_GJX0_1786_MONOMER, MetaCyc_GJX0_1787_MONOMER, NP_RS04245, MetaCyc_GJX0_871_MONOMER, NP_RS01110, MetaCyc_GJX0_223_MONOMER, pyrE, MetaCyc_GJX0_645_MONOMER, NP_RS00270, NP_RS00275, rpoB, NP_RS00285, NP_RS00290, NP_RS07000, NP_RS07025, NP_RS07030, NP_RS09095, NP_RS10290, spt4, NP_RS12505, NP_RS12890, NP_RS00930, NP_RS12175, ndk, MetaCyc_GJX0_1860_MONOMER, NP_RS02395, dcd, pyrG, MetaCyc_GJX0_1003_MONOMER, upp, MetaCyc_GJX0_720_MONOMER, NP_RS04605, NP_RS06385, surE, NP_RS07880, NP_RS08675, MetaCyc_GJX0_1616_MONOMER, MetaCyc_GJX0_1782_MONOMER, cdd, MetaCyc_GJX0_1783_MONOMER, NP_RS11795, MetaCyc_GJX0_1034_MONOMER, MetaCyc_GJX0_2427_MONOMER, NP_RS03465, NP_RS06610, MetaCyc_GJX0_710_MONOMER, MetaCyc_GJX0_1360_MONOMER, MetaCyc_GJX0_490_MONOMER, MetaCyc_GJX0_2619_MONOMER, NP_RS01230, NP_RS01240, priL, NP1508A, tmk, NP_RS09780, thyA, MetaCyc_GJX0_1485_MONOMER, MetaCyc_GJX0_1257_MONOMER, MetaCyc_GJX0_2009_MONOMER, pyrF, MetaCyc_GJX0_885_MONOMER, NP_RS10920, MetaCyc_GJX0_1213_MONOMER

Subsystem: Pyrimidine metabolism